Pathway: Mycolic acid biosynthesis - Microbacterium sp. HA-8
KEGG pathway mici00074
Organism: Microbacterium sp. HA-8 (Prokaryotes > Bacteria > Actinomycetota > Microbacterium)
Genes are placed on KEGG's reference pathway by orthology. The organism may not use every step.
Class: Metabolism > Lipid metabolism

Reactions:
- Acetyl-CoA => Malonyl-CoA. ATP + Acetyl-CoA + HCO3- <=> ADP + Orthophosphate + Malonyl-CoA (R00742, EC 6.4.1.2). Catalysed by acetyl-CoA/propionyl-CoA/long-chain acyl-CoA carboxylase, biotin carboxylase, biotin carboxyl carrier protein: AB2L57_13565.
- Malonyl-CoA + Acyl-carrier protein => Malonyl-[acyl-carrier protein]. Malonyl-CoA + Acyl-carrier protein <=> CoA + Malonyl-[acyl-carrier protein] (R01626, EC 2.3.1.39). Catalysed by [acyl-carrier-protein] S-malonyltransferase: AB2L57_12235.
- Very-long-chain acyl-CoA => Very-long-chain alpha-carboxyacyl-CoA. ATP + Very-long-chain acyl-CoA + HCO3- <=> ADP + Orthophosphate + Very-long-chain alpha-carboxyacyl-CoA (R13256, EC 6.4.1.-). Catalysed by acetyl-CoA/propionyl-CoA/long-chain acyl-CoA carboxylase, biotin carboxylase, biotin carboxyl carrier protein: AB2L57_13565; propionyl-CoA/long-chain acyl-CoA carboxylase carboxyl transferase subunit: AB2L57_13530.
- Apo-[acyl-carrier protein] => Acyl-carrier protein. CoA + Apo-[acyl-carrier protein] <=> Adenosine 3',5'-bisphosphate + Acyl-carrier protein (R01625, EC 2.7.8.7). Catalysed by holo-[acyl-carrier protein] synthase: AB2L57_04520.

Other genes on the map:
- AB2L57_12245: acyl carrier protein [K02078]
